Phenylalanine, tyrosine and tryptophan biosynthesis in Thermodesulfovibrio yellowstonii DSM 11347
Subsystem of KBase model GCF_000020985.1, a genome-scale metabolic model of Thermodesulfovibrio yellowstonii DSM 11347. It holds 19 reactions and 17 genes.
The model file names no subsystems; reactions are grouped by the subsystem or pathway that their identifiers have in BiGG, VMH, KEGG or MetaCyc, so a group may be only a fragment of its pathway.

reaction | equation | compartment | EC | gene rule | PMID
rxn01739_c0: ATP:shikimate 3-phosphotransferase | ATP + Shikimate <=> ADP + H+ + 3-phosphoshikimate | cytosol | 2.7.1.71 | THEYE_RS00755 | -
rxn02476_c0: Phosphoenolpyruvate:3-phosphoshikimate 5-O-(1-carboxyvinyl)-transferase | Phosphoenolpyruvate + 3-phosphoshikimate <=> Phosphate + 5-O--1-Carboxyvinyl-3-phosphoshikimate | cytosol | 2.5.1.19 | aroA | -
rxn01255_c0: 5-O-(1-Carboxyvinyl)-3-phosphoshikimate phosphate-lyase (chorismate-forming) | 5-O--1-Carboxyvinyl-3-phosphoshikimate => Phosphate + Chorismate | cytosol | 4.2.3.5 | aroC | -
rxn00727_c0: Chorismate pyruvate-lyase (amino-accepting) | L-Glutamine + Chorismate => Pyruvate + L-Glutamate + H+ + Anthranilate | cytosol | 4.1.3.27 | THEYE_RS02520 and trpE | -
rxn00791_c0: N-(5-Phospho-D-ribosyl)anthranilate:pyrophosphate phosphoribosyl-transferase | Anthranilate + PRPP => PPi + H+ + N-5-phosphoribosyl-anthranilate | cytosol | 2.4.2.18 | trpD | -
rxn02508_c0: N-(5-Phospho-beta-D-ribosyl)anthranilate ketol-isomerase | N-5-phosphoribosyl-anthranilate <=> 1-(2-carboxyphenylamino)-1-deoxyribulose 5-phosphate | cytosol | 5.3.1.24 | THEYE_RS04660 | -
rxn02507_c0: 1-(2-Carboxyphenylamino)-1-deoxy-D-ribulose-5-phosphate carboxy-lyase(cyclizing) | H+ + 1-(2-carboxyphenylamino)-1-deoxyribulose 5-phosphate => H2O + CO2 + Indoleglycerol phosphate | cytosol | 4.1.1.48 | trpC | -
rxn01682_c0: (1S,2R)-1-C-(indol-3-yl)glycerol 3-phosphate D-glyceraldehyde-3-phosphate-lyase | Indoleglycerol phosphate <=> Glyceraldehyde3-phosphate + indol | cytosol | 4.1.2.8, 4.2.1.20 | trpA and trpB | -
rxn00474_c0: L-serine hydro-lyase (adding indole; L-tryptophan-forming) | L-Serine + indol => H2O + L-Tryptophan | cytosol | 4.2.1.122, 4.2.1.20 | trpA and trpB | -
rxn00726_c0: chorismate pyruvate-lyase (amino-accepting; anthranilate-forming) | NH3 + Chorismate => H2O + Pyruvate + H+ + Anthranilate | cytosol | 4.1.3.27 | THEYE_RS02520 and trpE | -
rxn01256_c0: Chorismate pyruvatemutase | Chorismate => Prephenate | cytosol | 5.4.99.5 | - | -
rxn01268_c0: Prephenate:NAD+ oxidoreductase(decarboxylating) | NAD + Prephenate => NADH + CO2 + p-hydroxyphenylpyruvate | cytosol | 1.3.1.12 | THEYE_RS08725 | -
rxn01269_c0: Prephenate:NADP+ oxidoreductase(decarboxylating) | NADP + Prephenate => NADPH + CO2 + p-hydroxyphenylpyruvate | cytosol | 1.3.1.13 | THEYE_RS08725 | -
rxn01000_c0: prephenate hydro-lyase (decarboxylating; phenylpyruvate-forming) | H+ + Prephenate => H2O + CO2 + Phenylpyruvate | cytosol | 4.2.1.51, 4.2.1.91 | pheA | -
rxn01270_c0: L-arogenate:2-oxoglutarate aminotransferase | Oxaloacetate + Pretyrosine <=> L-Aspartate + Prephenate | cytosol | 2.6.1.57, 2.6.1.78 | hisC | -
rxn01740_c0: Shikimate:NADP+ 3-oxidoreductase | NADP + Shikimate <=> NADPH + H+ + 3-Dehydroshikimate | cytosol | 1.1.1.25, 1.1.1.282 | aroE | -
rxn01332_c0: Phosphoenolpyruvate:D-erythrose-4-phosphate C-(1-carboxyvinyl)transferase (phosphate hydrolysing, 2-carboxy-2-oxoethyl-forming) | H2O + Phosphoenolpyruvate + D-Erythrose4-phosphate => Phosphate + DAHP | cytosol | 2.5.1.54, 4.1.2.15 | aroF and aroF | -
rxn02212_c0: 2-Dehydro-3-deoxy-D-arabino-heptonate 7-phosphate phosphate-lyase (cyclyzing) | DAHP => Phosphate + 5-Dehydroquinate | cytosol | 4.2.3.4 | aroB | -
rxn02213_c0: 3-Dehydroquinate hydro-lyase | 5-Dehydroquinate => H2O + 3-Dehydroshikimate | cytosol | 4.2.1.10 | aroD | -

Genes: trpA, trpB, THEYE_RS00755, THEYE_RS08725, aroB, THEYE_RS02520, trpE, aroE, pheA, aroC, hisC, THEYE_RS04660, trpD, aroA, aroD, aroF, trpC